Pathway: Fatty acid metabolism - Limulus polyphemus (Atlantic horseshoe crab)
KEGG pathway lpol01212
Organism: Limulus polyphemus (Atlantic horseshoe crab) (Eukaryotes > Animals > other Arthropods > Chelicerates)
Genes are placed on KEGG's reference pathway by orthology. The organism may not use every step.
Class: Pathway map

## Fatty acid biosynthesis, elongation (module M00083, complete in this genome)
1) Acetyl-[acyl-carrier protein] + Malonyl-[acyl-carrier protein] => Acetoacetyl-[acp]. Acetyl-[acyl-carrier protein] + Malonyl-[acyl-carrier protein] <=> Acetoacetyl-[acp] + CO2 + Acyl-carrier protein (R04355, EC 2.3.1.179, 2.3.1.85). Catalysed by fatty acid synthase, animal type: FASN1 (106463236); 3-oxoacyl-[acyl-carrier-protein] synthase II: 106469643.
2) Acetoacetyl-[acp] => (3R)-3-Hydroxybutanoyl-[acyl-carrier protein]. (3R)-3-Hydroxybutanoyl-[acyl-carrier protein] + NADP+ <=> Acetoacetyl-[acp] + NADPH + H+ (R04533, EC 2.3.1.85, 1.1.1.-). Catalysed by fatty acid synthase, animal type: FASN1; carbonyl reductase 4 / 3-oxoacyl-[acyl-carrier protein] reductase beta subunit: 106473288.
3) (3R)-3-Hydroxybutanoyl-[acyl-carrier protein] => But-2-enoyl-[acyl-carrier protein]. (3R)-3-Hydroxybutanoyl-[acyl-carrier protein] <=> But-2-enoyl-[acyl-carrier protein] + H2O (R04428, EC 2.3.1.85, 4.2.1.-). Catalysed by fatty acid synthase, animal type: FASN1; 3-hydroxyacyl-thioester dehydratase, animal type: 106465753.
4) But-2-enoyl-[acyl-carrier protein] => Butyryl-[acp]. Butyryl-[acp] + NADP+ <=> But-2-enoyl-[acyl-carrier protein] + NADPH + H+ (R04430, EC 2.3.1.85, 1.3.1.-). Catalysed by fatty acid synthase, animal type: FASN1; mitochondrial enoyl-[acyl-carrier protein] reductase / trans-2-enoyl-CoA reductase: 106470962.
5) Butyryl-[acp] + Malonyl-[acyl-carrier protein] => 3-Oxohexanoyl-[acp]. Butyryl-[acp] + Malonyl-[acyl-carrier protein] <=> 3-Oxohexanoyl-[acp] + CO2 + Acyl-carrier protein (R04952, EC 2.3.1.179, 2.3.1.85). Catalysed by fatty acid synthase, animal type: FASN1; 3-oxoacyl-[acyl-carrier-protein] synthase II: 106469643.
6) 3-Oxohexanoyl-[acp] => (3R)-3-Hydroxyhexanoyl-[acyl-carrier protein]. (3R)-3-Hydroxyhexanoyl-[acyl-carrier protein] + NADP+ <=> 3-Oxohexanoyl-[acp] + NADPH + H+ (R04953, EC 2.3.1.85, 1.1.1.-). Catalysed by fatty acid synthase, animal type: FASN1; carbonyl reductase 4 / 3-oxoacyl-[acyl-carrier protein] reductase beta subunit: 106473288.
7) (3R)-3-Hydroxyhexanoyl-[acyl-carrier protein] => trans-Hex-2-enoyl-[acp]. (3R)-3-Hydroxyhexanoyl-[acyl-carrier protein] <=> trans-Hex-2-enoyl-[acp] + H2O (R04954, EC 2.3.1.85, 4.2.1.-). Catalysed by fatty acid synthase, animal type: FASN1; 3-hydroxyacyl-thioester dehydratase, animal type: 106465753.
8) trans-Hex-2-enoyl-[acp] => Hexanoyl-[acp]. Hexanoyl-[acp] + NADP+ <=> trans-Hex-2-enoyl-[acp] + NADPH + H+ (R04956, EC 2.3.1.85, 1.3.1.-). Catalysed by fatty acid synthase, animal type: FASN1; mitochondrial enoyl-[acyl-carrier protein] reductase / trans-2-enoyl-CoA reductase: 106470962.
9) Hexanoyl-[acp] + Malonyl-[acyl-carrier protein] => 3-Oxooctanoyl-[acp]. Hexanoyl-[acp] + Malonyl-[acyl-carrier protein] <=> 3-Oxooctanoyl-[acp] + CO2 + Acyl-carrier protein (R04957, EC 2.3.1.179, 2.3.1.85). Catalysed by fatty acid synthase, animal type: FASN1; 3-oxoacyl-[acyl-carrier-protein] synthase II: 106469643.
10) 3-Oxooctanoyl-[acp] => (3R)-3-Hydroxyoctanoyl-[acyl-carrier protein]. (3R)-3-Hydroxyoctanoyl-[acyl-carrier protein] + NADP+ <=> 3-Oxooctanoyl-[acp] + NADPH + H+ (R04536, EC 2.3.1.85, 1.1.1.-). Catalysed by fatty acid synthase, animal type: FASN1; carbonyl reductase 4 / 3-oxoacyl-[acyl-carrier protein] reductase beta subunit: 106473288.
11) (3R)-3-Hydroxyoctanoyl-[acyl-carrier protein] => trans-Oct-2-enoyl-[acp]. (3R)-3-Hydroxyoctanoyl-[acyl-carrier protein] <=> trans-Oct-2-enoyl-[acp] + H2O (R04537, EC 2.3.1.85, 4.2.1.-). Catalysed by fatty acid synthase, animal type: FASN1; 3-hydroxyacyl-thioester dehydratase, animal type: 106465753.
12) trans-Oct-2-enoyl-[acp] => Octanoyl-[acp]. Octanoyl-[acp] + NADP+ <=> trans-Oct-2-enoyl-[acp] + NADPH + H+ (R04959, EC 2.3.1.85, 1.3.1.-). Catalysed by fatty acid synthase, animal type: FASN1; mitochondrial enoyl-[acyl-carrier protein] reductase / trans-2-enoyl-CoA reductase: 106470962.
13) Octanoyl-[acp] + Malonyl-[acyl-carrier protein] => 3-Oxodecanoyl-[acp]. Octanoyl-[acp] + Malonyl-[acyl-carrier protein] <=> 3-Oxodecanoyl-[acp] + CO2 + Acyl-carrier protein (R04960, EC 2.3.1.179, 2.3.1.85). Catalysed by fatty acid synthase, animal type: FASN1; 3-oxoacyl-[acyl-carrier-protein] synthase II: 106469643.
14) 3-Oxodecanoyl-[acp] => (3R)-3-Hydroxydecanoyl-[acyl-carrier protein]. (3R)-3-Hydroxydecanoyl-[acyl-carrier protein] + NADP+ <=> 3-Oxodecanoyl-[acp] + NADPH (R04534, EC 2.3.1.85, 1.1.1.-). Catalysed by fatty acid synthase, animal type: FASN1; carbonyl reductase 4 / 3-oxoacyl-[acyl-carrier protein] reductase beta subunit: 106473288.
15) (3R)-3-Hydroxydecanoyl-[acyl-carrier protein] => trans-Dec-2-enoyl-[acp]. (3R)-3-Hydroxydecanoyl-[acyl-carrier protein] <=> trans-Dec-2-enoyl-[acp] + H2O (R04535, EC 2.3.1.85, 4.2.1.-). Catalysed by fatty acid synthase, animal type: FASN1; 3-hydroxyacyl-thioester dehydratase, animal type: 106465753.
16) trans-Dec-2-enoyl-[acp] => Decanoyl-[acp]. Decanoyl-[acp] + NADP+ <=> trans-Dec-2-enoyl-[acp] + NADPH + H+ (R04962, EC 2.3.1.85, 1.3.1.-). Catalysed by fatty acid synthase, animal type: FASN1; mitochondrial enoyl-[acyl-carrier protein] reductase / trans-2-enoyl-CoA reductase: 106470962.
17) Decanoyl-[acp] + Malonyl-[acyl-carrier protein] => 3-Oxododecanoyl-[acp]. Decanoyl-[acp] + Malonyl-[acyl-carrier protein] <=> 3-Oxododecanoyl-[acp] + CO2 + Acyl-carrier protein (R04963, EC 2.3.1.179, 2.3.1.85). Catalysed by fatty acid synthase, animal type: FASN1; 3-oxoacyl-[acyl-carrier-protein] synthase II: 106469643.
18) 3-Oxododecanoyl-[acp] => (3R)-3-Hydroxydodecanoyl-[acyl-carrier protein]. (3R)-3-Hydroxydodecanoyl-[acyl-carrier protein] + NADP+ <=> 3-Oxododecanoyl-[acp] + NADPH + H+ (R04964, EC 2.3.1.85, 1.1.1.-). Catalysed by fatty acid synthase, animal type: FASN1; carbonyl reductase 4 / 3-oxoacyl-[acyl-carrier protein] reductase beta subunit: 106473288.
19) (3R)-3-Hydroxydodecanoyl-[acyl-carrier protein] => trans-Dodec-2-enoyl-[acp]. (3R)-3-Hydroxydodecanoyl-[acyl-carrier protein] <=> trans-Dodec-2-enoyl-[acp] + H2O (R04965, EC 2.3.1.85, 4.2.1.-). Catalysed by fatty acid synthase, animal type: FASN1; 3-hydroxyacyl-thioester dehydratase, animal type: 106465753.
20) trans-Dodec-2-enoyl-[acp] => Dodecanoyl-[acyl-carrier protein]. Dodecanoyl-[acyl-carrier protein] + NADP+ <=> trans-Dodec-2-enoyl-[acp] + NADPH + H+ (R04725, EC 2.3.1.85, 1.3.1.-). Catalysed by fatty acid synthase, animal type: FASN1; mitochondrial enoyl-[acyl-carrier protein] reductase / trans-2-enoyl-CoA reductase: 106470962.
21) Dodecanoyl-[acyl-carrier protein] + Malonyl-[acyl-carrier protein] => 3-Oxotetradecanoyl-[acp]. Dodecanoyl-[acyl-carrier protein] + Malonyl-[acyl-carrier protein] <=> 3-Oxotetradecanoyl-[acp] + CO2 + Acyl-carrier protein (R04726, EC 2.3.1.179, 2.3.1.85). Catalysed by fatty acid synthase, animal type: FASN1; 3-oxoacyl-[acyl-carrier-protein] synthase II: 106469643.
22) 3-Oxotetradecanoyl-[acp] => (3R)-3-Hydroxytetradecanoyl-[acyl-carrier protein]. (3R)-3-Hydroxytetradecanoyl-[acyl-carrier protein] + NADP+ <=> 3-Oxotetradecanoyl-[acp] + NADPH + H+ (R04566, EC 2.3.1.85, 1.1.1.-). Catalysed by fatty acid synthase, animal type: FASN1; carbonyl reductase 4 / 3-oxoacyl-[acyl-carrier protein] reductase beta subunit: 106473288.
23) (3R)-3-Hydroxytetradecanoyl-[acyl-carrier protein] => trans-Tetradec-2-enoyl-[acp]. (3R)-3-Hydroxytetradecanoyl-[acyl-carrier protein] <=> trans-Tetradec-2-enoyl-[acp] + H2O (R04568, EC 2.3.1.85, 4.2.1.-). Catalysed by fatty acid synthase, animal type: FASN1; 3-hydroxyacyl-thioester dehydratase, animal type: 106465753.
24) trans-Tetradec-2-enoyl-[acp] => Tetradecanoyl-[acp]. Tetradecanoyl-[acp] + NADP+ <=> trans-Tetradec-2-enoyl-[acp] + NADPH + H+ (R04967, EC 2.3.1.85, 1.3.1.-). Catalysed by fatty acid synthase, animal type: FASN1; mitochondrial enoyl-[acyl-carrier protein] reductase / trans-2-enoyl-CoA reductase: 106470962.
25) Tetradecanoyl-[acp] + Malonyl-[acyl-carrier protein] => 3-Oxohexadecanoyl-[acp]. Tetradecanoyl-[acp] + Malonyl-[acyl-carrier protein] <=> 3-Oxohexadecanoyl-[acp] + CO2 + Acyl-carrier protein (R04968, EC 2.3.1.179, 2.3.1.85). Catalysed by fatty acid synthase, animal type: FASN1; 3-oxoacyl-[acyl-carrier-protein] synthase II: 106469643.
26) 3-Oxohexadecanoyl-[acp] => (3R)-3-Hydroxypalmitoyl-[acyl-carrier protein]. (3R)-3-Hydroxypalmitoyl-[acyl-carrier protein] + NADP+ <=> 3-Oxohexadecanoyl-[acp] + NADPH + H+ (R04543, EC 2.3.1.85, 1.1.1.-). Catalysed by fatty acid synthase, animal type: FASN1; carbonyl reductase 4 / 3-oxoacyl-[acyl-carrier protein] reductase beta subunit: 106473288.
27) (3R)-3-Hydroxypalmitoyl-[acyl-carrier protein] => trans-Hexadec-2-enoyl-[acp]. (3R)-3-Hydroxypalmitoyl-[acyl-carrier protein] <=> trans-Hexadec-2-enoyl-[acp] + H2O (R04544, EC 2.3.1.85, 4.2.1.-). Catalysed by fatty acid synthase, animal type: FASN1; 3-hydroxyacyl-thioester dehydratase, animal type: 106465753.
28) trans-Hexadec-2-enoyl-[acp] => Hexadecanoyl-[acp]. Hexadecanoyl-[acp] + NADP+ <=> trans-Hexadec-2-enoyl-[acp] + NADPH + H+ (R04970, EC 2.3.1.85, 1.3.1.-). Catalysed by fatty acid synthase, animal type: FASN1; mitochondrial enoyl-[acyl-carrier protein] reductase / trans-2-enoyl-CoA reductase: 106470962.

## beta-Oxidation (module M00087, complete in this genome)
1) Palmitoyl-CoA => trans-Hexadec-2-enoyl-CoA. Palmitoyl-CoA + FAD <=> trans-Hexadec-2-enoyl-CoA + FADH2 (R01279, EC 1.3.3.6, 1.3.8.7, 1.3.8.9). Catalysed by acyl-CoA oxidase: ACOX1 (106463048); acyl-CoA dehydrogenase: 106464782, 106471730; very long chain acyl-CoA dehydrogenase: Acadvl (106465874).
2) trans-Hexadec-2-enoyl-CoA <=> (S)-3-Hydroxyhexadecanoyl-CoA. (S)-3-Hydroxyhexadecanoyl-CoA <=> trans-Hexadec-2-enoyl-CoA + H2O (R04738, EC 4.2.1.17). Catalysed by enoyl-CoA hydratase: 106464486; enoyl-CoA hydratase / long-chain 3-hydroxyacyl-CoA dehydrogenase: Mtpalpha (106465418).
3) (S)-3-Hydroxyhexadecanoyl-CoA <=> 3-Oxopalmitoyl-CoA. (S)-3-Hydroxyhexadecanoyl-CoA + NAD+ <=> 3-Oxopalmitoyl-CoA + NADH + H+ (R04737, EC 1.1.1.211, 1.1.1.35). Catalysed by 3-hydroxyacyl-CoA dehydrogenase: 106464795; enoyl-CoA hydratase / long-chain 3-hydroxyacyl-CoA dehydrogenase: Mtpalpha.
4) 3-Oxopalmitoyl-CoA <=> Tetradecanoyl-CoA + Acetyl-CoA. Tetradecanoyl-CoA + Acetyl-CoA <=> CoA + 3-Oxopalmitoyl-CoA (R03991, EC 2.3.1.16). Catalysed by acetyl-CoA acyltransferase 2: yip2 (106471585); acetyl-CoA acyltransferase: Mtpbeta (106465415).
5) Tetradecanoyl-CoA => trans-Tetradec-2-enoyl-CoA. Tetradecanoyl-CoA + FAD <=> trans-Tetradec-2-enoyl-CoA + FADH2 (R03990, EC 1.3.3.6, 1.3.8.7, 1.3.8.9). Catalysed by acyl-CoA oxidase: ACOX1; acyl-CoA dehydrogenase: 106464782, 106471730; very long chain acyl-CoA dehydrogenase: Acadvl.
6) trans-Tetradec-2-enoyl-CoA <=> (S)-3-Hydroxytetradecanoyl-CoA. (S)-3-Hydroxytetradecanoyl-CoA <=> trans-Tetradec-2-enoyl-CoA + H2O (R04740, EC 4.2.1.17). Catalysed by enoyl-CoA hydratase: 106464486; enoyl-CoA hydratase / long-chain 3-hydroxyacyl-CoA dehydrogenase: Mtpalpha.
7) (S)-3-Hydroxytetradecanoyl-CoA <=> 3-Oxotetradecanoyl-CoA. (S)-3-Hydroxytetradecanoyl-CoA + NAD+ <=> 3-Oxotetradecanoyl-CoA + NADH (R04739, EC 1.1.1.211, 1.1.1.35). Catalysed by 3-hydroxyacyl-CoA dehydrogenase: 106464795; enoyl-CoA hydratase / long-chain 3-hydroxyacyl-CoA dehydrogenase: Mtpalpha.
8) 3-Oxotetradecanoyl-CoA <=> Lauroyl-CoA + Acetyl-CoA. Lauroyl-CoA + Acetyl-CoA <=> CoA + 3-Oxotetradecanoyl-CoA (R03858, EC 2.3.1.16). Catalysed by acetyl-CoA acyltransferase 2: yip2; acetyl-CoA acyltransferase: Mtpbeta.
9) Lauroyl-CoA => 2-trans-Dodecenoyl-CoA. Lauroyl-CoA + FAD <=> 2-trans-Dodecenoyl-CoA + FADH2 (R03857, EC 1.3.3.6, 1.3.8.7). Catalysed by acyl-CoA oxidase: ACOX1; acyl-CoA dehydrogenase: 106464782, 106471730.
10) 2-trans-Dodecenoyl-CoA <=> (S)-3-Hydroxydodecanoyl-CoA. (S)-3-Hydroxydodecanoyl-CoA <=> 2-trans-Dodecenoyl-CoA + H2O (R04170, EC 4.2.1.17). Catalysed by enoyl-CoA hydratase: 106464486; enoyl-CoA hydratase / long-chain 3-hydroxyacyl-CoA dehydrogenase: Mtpalpha.
11) (S)-3-Hydroxydodecanoyl-CoA <=> 3-Oxododecanoyl-CoA. (S)-3-Hydroxydodecanoyl-CoA + NAD+ <=> 3-Oxododecanoyl-CoA + NADH + H+ (R04741, EC 1.1.1.211, 1.1.1.35). Catalysed by 3-hydroxyacyl-CoA dehydrogenase: 106464795; enoyl-CoA hydratase / long-chain 3-hydroxyacyl-CoA dehydrogenase: Mtpalpha.
12) 3-Oxododecanoyl-CoA <=> Decanoyl-CoA + Acetyl-CoA. Decanoyl-CoA + Acetyl-CoA <=> CoA + 3-Oxododecanoyl-CoA (R04742, EC 2.3.1.16). Catalysed by acetyl-CoA acyltransferase 2: yip2; acetyl-CoA acyltransferase: Mtpbeta.
13) Decanoyl-CoA => trans-Dec-2-enoyl-CoA. Decanoyl-CoA + FAD <=> trans-Dec-2-enoyl-CoA + FADH2 (R04754, EC 1.3.3.6, 1.3.8.7). Catalysed by acyl-CoA oxidase: ACOX1; acyl-CoA dehydrogenase: 106464782, 106471730.
14) trans-Dec-2-enoyl-CoA <=> (S)-Hydroxydecanoyl-CoA. (S)-Hydroxydecanoyl-CoA <=> trans-Dec-2-enoyl-CoA + H2O (R04744, EC 4.2.1.17). Catalysed by enoyl-CoA hydratase: 106464486; enoyl-CoA hydratase / long-chain 3-hydroxyacyl-CoA dehydrogenase: Mtpalpha.
15) (S)-Hydroxydecanoyl-CoA <=> 3-Oxodecanoyl-CoA. (S)-Hydroxydecanoyl-CoA + NAD+ <=> 3-Oxodecanoyl-CoA + NADH + H+ (R04743, EC 1.1.1.211, 1.1.1.35). Catalysed by 3-hydroxyacyl-CoA dehydrogenase: 106464795; enoyl-CoA hydratase / long-chain 3-hydroxyacyl-CoA dehydrogenase: Mtpalpha.
16) 3-Oxodecanoyl-CoA <=> Octanoyl-CoA + Acetyl-CoA. Octanoyl-CoA + Acetyl-CoA <=> CoA + 3-Oxodecanoyl-CoA (R03778, EC 2.3.1.16). Catalysed by acetyl-CoA acyltransferase 2: yip2; acetyl-CoA acyltransferase: Mtpbeta.
17) Octanoyl-CoA => trans-Oct-2-enoyl-CoA. Octanoyl-CoA + FAD <=> trans-Oct-2-enoyl-CoA + FADH2 (R03777, EC 1.3.3.6, 1.3.8.7). Catalysed by acyl-CoA oxidase: ACOX1; acyl-CoA dehydrogenase: 106464782, 106471730.
18) trans-Oct-2-enoyl-CoA <=> (S)-3-Hydroxyoctanoyl-CoA. (S)-3-Hydroxyoctanoyl-CoA <=> trans-Oct-2-enoyl-CoA + H2O (R04746, EC 4.2.1.17). Catalysed by enoyl-CoA hydratase: 106464486; enoyl-CoA hydratase / long-chain 3-hydroxyacyl-CoA dehydrogenase: Mtpalpha.
19) (S)-3-Hydroxyoctanoyl-CoA <=> 3-Oxooctanoyl-CoA. (S)-3-Hydroxyoctanoyl-CoA + NAD+ <=> 3-Oxooctanoyl-CoA + NADH + H+ (R04745, EC 1.1.1.211, 1.1.1.35). Catalysed by 3-hydroxyacyl-CoA dehydrogenase: 106464795; enoyl-CoA hydratase / long-chain 3-hydroxyacyl-CoA dehydrogenase: Mtpalpha.
20) 3-Oxooctanoyl-CoA <=> Hexanoyl-CoA + Acetyl-CoA. Hexanoyl-CoA + Acetyl-CoA <=> CoA + 3-Oxooctanoyl-CoA (R04747, EC 2.3.1.16). Catalysed by acetyl-CoA acyltransferase 2: yip2; acetyl-CoA acyltransferase: Mtpbeta.
21) Hexanoyl-CoA => trans-Hex-2-enoyl-CoA. Hexanoyl-CoA + FAD <=> trans-Hex-2-enoyl-CoA + FADH2 (R04751, EC 1.3.3.6, 1.3.8.1, 1.3.8.7). Catalysed by acyl-CoA oxidase: ACOX1; butyryl-CoA dehydrogenase: 106474337; acyl-CoA dehydrogenase: 106464782, 106471730.
22) trans-Hex-2-enoyl-CoA <=> (S)-Hydroxyhexanoyl-CoA. (S)-Hydroxyhexanoyl-CoA <=> trans-Hex-2-enoyl-CoA + H2O (R04749, EC 4.2.1.17). Catalysed by enoyl-CoA hydratase: 106464486; enoyl-CoA hydratase / long-chain 3-hydroxyacyl-CoA dehydrogenase: Mtpalpha.
23) (S)-Hydroxyhexanoyl-CoA <=> 3-Oxohexanoyl-CoA. (S)-Hydroxyhexanoyl-CoA + NAD+ <=> 3-Oxohexanoyl-CoA + NADH + H+ (R04748, EC 1.1.1.211, 1.1.1.35). Catalysed by 3-hydroxyacyl-CoA dehydrogenase: 106464795; enoyl-CoA hydratase / long-chain 3-hydroxyacyl-CoA dehydrogenase: Mtpalpha.
24) 3-Oxohexanoyl-CoA <=> Butanoyl-CoA + Acetyl-CoA. Acetyl-CoA + Butanoyl-CoA <=> CoA + 3-Oxohexanoyl-CoA (R01177, EC 2.3.1.16, 2.3.1.9). Catalysed by acetyl-CoA C-acetyltransferase: 106461099, 106467774, 106470207; acetyl-CoA acyltransferase 2: yip2; acetyl-CoA acyltransferase: Mtpbeta.
25) Butanoyl-CoA <=> Crotonoyl-CoA. Butanoyl-CoA + FAD <=> FADH2 + Crotonoyl-CoA (R01175, EC 1.3.3.6, 1.3.8.1, 1.3.8.7). Catalysed by acyl-CoA oxidase: ACOX1; butyryl-CoA dehydrogenase: 106474337; acyl-CoA dehydrogenase: 106464782, 106471730.
26) Crotonoyl-CoA <=> (S)-3-Hydroxybutanoyl-CoA. (S)-3-Hydroxybutanoyl-CoA <=> Crotonoyl-CoA + H2O (R03026, EC 4.2.1.17). Catalysed by enoyl-CoA hydratase: 106464486; enoyl-CoA hydratase / long-chain 3-hydroxyacyl-CoA dehydrogenase: Mtpalpha.
27) (S)-3-Hydroxybutanoyl-CoA <=> Acetoacetyl-CoA. (S)-3-Hydroxybutanoyl-CoA + NAD+ <=> Acetoacetyl-CoA + NADH + H+ (R01975, EC 1.1.1.35). Catalysed by 3-hydroxyacyl-CoA dehydrogenase: 106464795.
28) Acetoacetyl-CoA <=> Acetyl-CoA. 2 Acetyl-CoA <=> CoA + Acetoacetyl-CoA (R00238, EC 2.3.1.16, 2.3.1.9). Catalysed by acetyl-CoA C-acetyltransferase: 106461099, 106467774, 106470207; acetyl-CoA acyltransferase 2: yip2; acetyl-CoA acyltransferase: Mtpbeta.

## Fatty acid elongation in mitochondria (module M00085, complete in this genome)
1) Acyl-CoA + Acetyl-CoA => 3-Oxoacyl-CoA. Acyl-CoA + Acetyl-CoA <=> CoA + 3-Oxoacyl-CoA (R00391, EC 2.3.1.16). Catalysed by acetyl-CoA acyltransferase 2: yip2; acetyl-CoA acyltransferase: Mtpbeta.
2) 3-Oxoacyl-CoA => (3S)-3-Hydroxyacyl-CoA. (3S)-3-Hydroxyacyl-CoA + NAD+ <=> 3-Oxoacyl-CoA + NADH + H+ (R01778, EC 1.1.1.211, 1.1.1.35). Catalysed by 3-hydroxyacyl-CoA dehydrogenase: 106464795; enoyl-CoA hydratase / long-chain 3-hydroxyacyl-CoA dehydrogenase: Mtpalpha.
3) (3S)-3-Hydroxyacyl-CoA => trans-2,3-Dehydroacyl-CoA. (3S)-3-Hydroxyacyl-CoA <=> trans-2,3-Dehydroacyl-CoA + H2O (R02685, EC 4.2.1.17). Catalysed by enoyl-CoA hydratase: 106464486; enoyl-CoA hydratase / long-chain 3-hydroxyacyl-CoA dehydrogenase: Mtpalpha.
4) trans-2,3-Dehydroacyl-CoA => Acyl-CoA. Acyl-CoA + NADP+ <=> trans-2,3-Dehydroacyl-CoA + NADPH + H+ (R07162, EC 1.3.1.38). Catalysed by mitochondrial enoyl-[acyl-carrier protein] reductase / trans-2-enoyl-CoA reductase: 106470962.
5) From the substrate of step 1: Butanoyl-CoA + Acetyl-CoA <=> 3-Oxohexanoyl-CoA. Reaction R01177 (106461099, 106467774, 106470207, yip2, Mtpbeta), as in step 24 of module M00087.
6) 3-Oxohexanoyl-CoA <=> (S)-Hydroxyhexanoyl-CoA. Reaction R04748 (106464795, Mtpalpha), as in step 23 of module M00087.
7) (S)-Hydroxyhexanoyl-CoA <=> trans-Hex-2-enoyl-CoA. Reaction R04749 (106464486, Mtpalpha), as in step 22 of module M00087.
8) trans-Hex-2-enoyl-CoA => Hexanoyl-CoA. trans-Hex-2-enoyl-CoA + NADPH + H+ <=> Hexanoyl-CoA + NADP+ (R06985, EC 1.3.1.38). Catalysed by mitochondrial enoyl-[acyl-carrier protein] reductase / trans-2-enoyl-CoA reductase: 106470962.
9) Hexanoyl-CoA + Acetyl-CoA <=> 3-Oxooctanoyl-CoA. Reaction R04747 (yip2, Mtpbeta), as in step 20 of module M00087.
10) 3-Oxooctanoyl-CoA <=> (S)-3-Hydroxyoctanoyl-CoA. Reaction R04745 (106464795, Mtpalpha), as in step 19 of module M00087.
11) (S)-3-Hydroxyoctanoyl-CoA <=> trans-Oct-2-enoyl-CoA. Reaction R04746 (106464486, Mtpalpha), as in step 18 of module M00087.
12) trans-Oct-2-enoyl-CoA => Octanoyl-CoA. Octanoyl-CoA + NADP+ <=> trans-Oct-2-enoyl-CoA + NADPH + H+ (R03776, EC 1.3.1.38). Catalysed by mitochondrial enoyl-[acyl-carrier protein] reductase / trans-2-enoyl-CoA reductase: 106470962.
13) Octanoyl-CoA + Acetyl-CoA <=> 3-Oxodecanoyl-CoA. Reaction R03778 (yip2, Mtpbeta), as in step 16 of module M00087.
14) 3-Oxodecanoyl-CoA <=> (S)-Hydroxydecanoyl-CoA. Reaction R04743 (106464795, Mtpalpha), as in step 15 of module M00087.
15) (S)-Hydroxydecanoyl-CoA <=> trans-Dec-2-enoyl-CoA. Reaction R04744 (106464486, Mtpalpha), as in step 14 of module M00087.
16) trans-Dec-2-enoyl-CoA => Decanoyl-CoA. Decanoyl-CoA + NADP+ <=> trans-Dec-2-enoyl-CoA + NADPH + H+ (R04753, EC 1.3.1.38). Catalysed by mitochondrial enoyl-[acyl-carrier protein] reductase / trans-2-enoyl-CoA reductase: 106470962.
17) Decanoyl-CoA + Acetyl-CoA <=> 3-Oxododecanoyl-CoA. Reaction R04742 (yip2, Mtpbeta), as in step 12 of module M00087.
18) 3-Oxododecanoyl-CoA <=> (S)-3-Hydroxydodecanoyl-CoA. Reaction R04741 (106464795, Mtpalpha), as in step 11 of module M00087.
19) (S)-3-Hydroxydodecanoyl-CoA <=> 2-trans-Dodecenoyl-CoA. Reaction R04170 (106464486, Mtpalpha), as in step 10 of module M00087.
20) 2-trans-Dodecenoyl-CoA => Lauroyl-CoA. Lauroyl-CoA + NADP+ <=> 2-trans-Dodecenoyl-CoA + NADPH + H+ (R03856, EC 1.3.1.38). Catalysed by mitochondrial enoyl-[acyl-carrier protein] reductase / trans-2-enoyl-CoA reductase: 106470962.
21) Lauroyl-CoA + Acetyl-CoA <=> 3-Oxotetradecanoyl-CoA. Reaction R03858 (yip2, Mtpbeta), as in step 8 of module M00087.
22) 3-Oxotetradecanoyl-CoA <=> (S)-3-Hydroxytetradecanoyl-CoA. Reaction R04739 (106464795, Mtpalpha), as in step 7 of module M00087.
23) (S)-3-Hydroxytetradecanoyl-CoA <=> trans-Tetradec-2-enoyl-CoA. Reaction R04740 (106464486, Mtpalpha), as in step 6 of module M00087.
24) trans-Tetradec-2-enoyl-CoA => Tetradecanoyl-CoA. Tetradecanoyl-CoA + NADP+ <=> trans-Tetradec-2-enoyl-CoA + NADPH + H+ (R03989, EC 1.3.1.38). Catalysed by mitochondrial enoyl-[acyl-carrier protein] reductase / trans-2-enoyl-CoA reductase: 106470962.
25) Tetradecanoyl-CoA + Acetyl-CoA <=> 3-Oxopalmitoyl-CoA. Reaction R03991 (yip2, Mtpbeta), as in step 4 of module M00087.
26) 3-Oxopalmitoyl-CoA <=> (S)-3-Hydroxyhexadecanoyl-CoA. Reaction R04737 (106464795, Mtpalpha), as in step 3 of module M00087.
27) (S)-3-Hydroxyhexadecanoyl-CoA <=> trans-Hexadec-2-enoyl-CoA. Reaction R04738 (106464486, Mtpalpha), as in step 2 of module M00087.
28) trans-Hexadec-2-enoyl-CoA => Palmitoyl-CoA. Palmitoyl-CoA + NADP+ <=> trans-Hexadec-2-enoyl-CoA + NADPH + H+ (R01278, EC 1.3.1.38). Catalysed by mitochondrial enoyl-[acyl-carrier protein] reductase / trans-2-enoyl-CoA reductase: 106470962.

## beta-Oxidation, peroxisome, VLCFA (module M00861, complete in this genome)
1) (6Z,9Z,12Z,15Z,18Z,21Z)-Tetracosahexaenoyl-CoA => (2E,6Z,9Z,12Z,15Z,18Z,21Z)-Tetracosaheptaenoyl-CoA. (6Z,9Z,12Z,15Z,18Z,21Z)-Tetracosahexaenoyl-CoA + Oxygen <=> (2E,6Z,9Z,12Z,15Z,18Z,21Z)-Tetracosaheptaenoyl-CoA + Hydrogen peroxide (R07934, EC 1.3.3.6). Catalysed by acyl-CoA oxidase: ACOX1.
2) (2E,6Z,9Z,12Z,15Z,18Z,21Z)-Tetracosaheptaenoyl-CoA => (3R,6Z,9Z,12Z,15Z,18Z,21Z)-3-Hydroxytetracosahexaenoyl-CoA. (3R,6Z,9Z,12Z,15Z,18Z,21Z)-3-Hydroxytetracosahexaenoyl-CoA <=> (2E,6Z,9Z,12Z,15Z,18Z,21Z)-Tetracosaheptaenoyl-CoA + H2O (R07935, EC 4.2.1.119). Catalysed by (3R)-3-hydroxyacyl-CoA dehydrogenase / 3a,7a,12a-trihydroxy-5b-cholest-24-enoyl-CoA hydratase / enoyl-CoA hydratase 2: Mfe2 (106463218).
3) (3R,6Z,9Z,12Z,15Z,18Z,21Z)-3-Hydroxytetracosahexaenoyl-CoA => (6Z,9Z,12Z,15Z,18Z,21Z)-3-Oxotetracosahexaenoyl-CoA. (3R,6Z,9Z,12Z,15Z,18Z,21Z)-3-Hydroxytetracosahexaenoyl-CoA + NAD+ <=> (6Z,9Z,12Z,15Z,18Z,21Z)-3-Oxotetracosahexaenoyl-CoA + NADH + H+ (R07936, EC 1.1.1.-). Catalysed by (3R)-3-hydroxyacyl-CoA dehydrogenase / 3a,7a,12a-trihydroxy-5b-cholest-24-enoyl-CoA hydratase / enoyl-CoA hydratase 2: Mfe2.
4) (6Z,9Z,12Z,15Z,18Z,21Z)-3-Oxotetracosahexaenoyl-CoA => (4Z,7Z,10Z,13Z,16Z,19Z)-Docosahexaenoyl-CoA. (4Z,7Z,10Z,13Z,16Z,19Z)-Docosahexaenoyl-CoA + Acetyl-CoA <=> CoA + (6Z,9Z,12Z,15Z,18Z,21Z)-3-Oxotetracosahexaenoyl-CoA (R07937, EC 2.3.1.176). Catalysed by sterol carrier protein 2: 106459969.
5) New starting compound: (6Z,9Z,12Z,15Z,18Z)-Tetracosapentaenoyl-CoA => (2E,6Z,9Z,12Z,15Z,18Z)-Tetracosahexaenoyl-CoA. (6Z,9Z,12Z,15Z,18Z)-Tetracosapentaenoyl-CoA + Oxygen <=> (2E,6Z,9Z,12Z,15Z,18Z)-Tetracosahexaenoyl-CoA + Hydrogen peroxide (R07950, EC 1.3.3.6). Catalysed by acyl-CoA oxidase: ACOX1.
6) (2E,6Z,9Z,12Z,15Z,18Z)-Tetracosahexaenoyl-CoA => (3R,6Z,9Z,12Z,15Z,18Z)-3-Hydroxytetracosapentaenoyl-CoA. (3R,6Z,9Z,12Z,15Z,18Z)-3-Hydroxytetracosapentaenoyl-CoA <=> (2E,6Z,9Z,12Z,15Z,18Z)-Tetracosahexaenoyl-CoA + H2O (R07951, EC 4.2.1.119). Catalysed by (3R)-3-hydroxyacyl-CoA dehydrogenase / 3a,7a,12a-trihydroxy-5b-cholest-24-enoyl-CoA hydratase / enoyl-CoA hydratase 2: Mfe2.
7) (3R,6Z,9Z,12Z,15Z,18Z)-3-Hydroxytetracosapentaenoyl-CoA => (6Z,9Z,12Z,15Z,18Z)-3-Oxotetracosapentaenoyl-CoA. (3R,6Z,9Z,12Z,15Z,18Z)-3-Hydroxytetracosapentaenoyl-CoA + NAD+ <=> (6Z,9Z,12Z,15Z,18Z)-3-Oxotetracosapentaenoyl-CoA + NADH + H+ (R07952, EC 1.1.1.-). Catalysed by (3R)-3-hydroxyacyl-CoA dehydrogenase / 3a,7a,12a-trihydroxy-5b-cholest-24-enoyl-CoA hydratase / enoyl-CoA hydratase 2: Mfe2.
8) (6Z,9Z,12Z,15Z,18Z)-3-Oxotetracosapentaenoyl-CoA => (4Z,7Z,10Z,13Z,16Z)-Docosapentaenoyl-CoA. (4Z,7Z,10Z,13Z,16Z)-Docosapentaenoyl-CoA + Acetyl-CoA <=> CoA + (6Z,9Z,12Z,15Z,18Z)-3-Oxotetracosapentaenoyl-CoA (R07953, EC 2.3.1.176). Catalysed by sterol carrier protein 2: 106459969.

## Fatty acid biosynthesis, initiation (module M00082, complete in this genome)
1) Acetyl-CoA => Malonyl-CoA. ATP + Acetyl-CoA + HCO3- <=> ADP + Orthophosphate + Malonyl-CoA (R00742, EC 6.4.1.2). Catalysed by acetyl-CoA carboxylase / biotin carboxylase 1: 106456834, 106467551.
2) Malonyl-CoA => Malonyl-[acyl-carrier protein]. Malonyl-CoA + Acyl-carrier protein <=> CoA + Malonyl-[acyl-carrier protein] (R01626, EC 2.3.1.39, 2.3.1.85). Catalysed by [acyl-carrier-protein] S-malonyltransferase: beg (106459868); fatty acid synthase, animal type: FASN1.
3) From the substrate of step 1: Acetyl-CoA => Acetyl-[acyl-carrier protein]. Acetyl-CoA + Acyl-carrier protein <=> CoA + Acetyl-[acyl-carrier protein] (R01624, EC 2.3.1.85). Catalysed by fatty acid synthase, animal type: FASN1.
4) Acetyl-[acyl-carrier protein] + Malonyl-[acyl-carrier protein] => Acetoacetyl-[acp]. Reaction R04355 (FASN1, 106469643), as in step 1 of module M00083.

## Further reactions
- Hexadecanoic acid => Palmitoyl-CoA. ATP + Hexadecanoic acid + CoA <=> AMP + Palmitoyl-CoA + Diphosphate (R01280, EC 6.2.1.3). Catalysed by long-chain-fatty-acid---CoA ligase: 106471387, 106474355, 106474898.
- Hexadecanoyl-[acp] => Hexadecanoic acid. Hexadecanoyl-[acp] + H2O <=> Acyl-carrier protein + Hexadecanoic acid (R01706, EC 2.3.1.85). Catalysed by fatty acid synthase, animal type: FASN1.
- Hexadecanoyl-[acp] => 3-Oxostearoyl-[acp]. Hexadecanoyl-[acp] + Malonyl-[acyl-carrier protein] <=> 3-Oxostearoyl-[acp] + Acyl-carrier protein + CO2 (R07762, EC 2.3.1.179, 2.3.1.199). Catalysed by 3-oxoacyl-[acyl-carrier-protein] synthase II: 106469643; elongation of very long chain fatty acids protein 6: Baldspot (106466462).
- Palmitoyl-CoA => Hexadecanoic acid. Palmitoyl-CoA + H2O <=> CoA + Hexadecanoic acid (R01274, EC 3.1.2.22). Catalysed by palmitoyl-protein thioesterase: Ppt1 (106460392), Ppt2 (106462515).
- Palmitoyl-CoA => 3-Oxostearoyl-CoA. Malonyl-CoA + Palmitoyl-CoA <=> 3-Oxostearoyl-CoA + CoA + CO2 (R07758, EC 2.3.1.199). Catalysed by elongation of very long chain fatty acids protein 6: Baldspot.
- 3-Oxostearoyl-CoA => 3-Hydroxyoctadecanoyl-CoA. 3-Oxostearoyl-CoA + NADPH + H+ <=> 3-Hydroxyoctadecanoyl-CoA + NADP+ (R07759, EC 1.1.1.330). Catalysed by 17beta-estradiol 17-dehydrogenase / very-long-chain 3-oxoacyl-CoA reductase: 106457236, 106457269.
- 3-Hydroxyoctadecanoyl-CoA => (2E)-Octadecenoyl-CoA. 3-Hydroxyoctadecanoyl-CoA <=> (2E)-Octadecenoyl-CoA + H2O (R07760, EC 4.2.1.134). Catalysed by very-long-chain (3R)-3-hydroxyacyl-CoA dehydratase: 106458333, 106471301.
- (2E)-Octadecenoyl-CoA => Stearoyl-CoA. (2E)-Octadecenoyl-CoA + NADPH + H+ <=> Stearoyl-CoA + NADP+ (R07761, EC 1.3.1.93). Catalysed by very-long-chain enoyl-CoA reductase: Sc2 (106468002).
- Links Stearoyl-CoA and Oleoyl-CoA. Stearoyl-CoA + 2 Ferrocytochrome b5 + Oxygen + 2 H+ <=> Oleoyl-CoA + 2 Ferricytochrome b5 + 2 H2O (R02222, EC 1.14.19.1). Catalysed by stearoyl-CoA desaturase (Delta-9 desaturase): 106458027, 106460145, 106460147, 106466563, 106467288, 106472050, 106474242, 106474810, 106478152.
- L-Palmitoylcarnitine => Palmitoyl-CoA. Palmitoyl-CoA + L-Carnitine <=> CoA + L-Palmitoylcarnitine (R01923, EC 2.3.1.21). Catalysed by carnitine O-palmitoyltransferase 1, liver isoform: 106458432, whd (106464549), 106469338.
- Malonate => Malonyl-CoA. ATP + Malonate + CoA <=> AMP + Diphosphate + Malonyl-CoA (R12300, EC 6.2.1.76, 6.2.1.-). Catalysed by malonyl-CoA/methylmalonyl-CoA synthetase: Acsf3 (106465128).

## Other genes on the map
- 106461328: elongation of very long chain fatty acids protein 4-like [K10249; EC 2.3.1.199]
- 106468070: elongation of very long chain fatty acids protein 4-like [K10249; EC 2.3.1.199]
- 106472090: elongation of very long chain fatty acids protein 4-like [K10249; EC 2.3.1.199]
- 106473188: elongation of very long chain fatty acids protein 4-like [K10249; EC 2.3.1.199]
- 106468346: elongation of very long chain fatty acids protein AAEL008004-like isoform X1 [K10250; EC 2.3.1.199]
- 106456866: estradiol 17-beta-dehydrogenase 8-like isoform X1 [K13370; EC 1.1.1.62, 1.1.1.239]
- 106469791: estradiol 17-beta-dehydrogenase 8-like isoform X1 [K13370; EC 1.1.1.62, 1.1.1.239]
- 106474081: estradiol 17-beta-dehydrogenase 8-like [K13370; EC 1.1.1.62, 1.1.1.239]

## Modules complete in this genome
- beta-Oxidation, acyl-CoA synthesis (M00086)
- Fatty acid elongation in endoplasmic reticulum (M00415)
- Fatty acid biosynthesis, initiation (M00082)
- Fatty acid biosynthesis, elongation (M00083)
- Fatty acid elongation in mitochondria (M00085)
- beta-Oxidation (M00087)
- beta-Oxidation, peroxisome, VLCFA (M00861)
- Fatty acid biosynthesis in mitochondria, animals (M00873)
